Inositol phosphate metabolism in Propionibacterium acidipropionici (strain ATCC 4875 / DSM 20272 / JCM 6432 / NBRC 12425 / NCIMB 8070)
Subsystem of Path2Models BMID000000142179, a genome-scale metabolic model of Propionibacterium acidipropionici (strain ATCC 4875 / DSM 20272 / JCM 6432 / NBRC 12425 / NCIMB 8070). It holds 9 reactions and 12 genes.
The model assigns no subsystems; reactions are grouped by the KEGG pathway of their KEGG reaction, so a group may be only a fragment of its pathway. Arrows are two-way because the pipeline did not curate directions.

1. D-glyceraldehyde-3-phosphate aldose-ketose-isomerase (MNXR5115_i), EC 5.3.1.1
   glycerone phosphate <-> D-glyceraldehyde 3-phosphate  (intracellular)
   Genes: PACID_08280 or PACID_13210
   KEGG R01015

2. 2,4,6/3,5-Pentahydroxycyclohexanone hydro-lyase (MNXR57735_i), EC 4.2.1.44
   H(+) + 3D-3,5/4-trihydroxycyclohexane-1,2-dione + H2O <-> 2,4,6/3,5-pentahydroxycyclohexanone  (intracellular)
   Genes: PACID_34040 or PACID_34150
   KEGG R02782

3. myo-Inositol:NAD+ 2-oxidoreductase (MNXR3109_i), EC 1.1.1.18
   H(+) + NADH(2-) + 2,4,6/3,5-pentahydroxycyclohexanone <-> myo-inositol + NAD(+)  (intracellular)
   Genes: PACID_09380 or PACID_34070 or PACID_34140
   KEGG R01183

4. 3-Oxopropanoate:NAD+ oxidoreductase (decarboxylating, CoA-acetylating) (MNXR3607_i), EC 1.2.1.-, 1.2.1.18, 1.2.1.27
   CoA + 3-oxopropanoate + NAD(+) <-> NADH(2-) + CO(2) + acetyl-CoA(4-)  (intracellular)
   Genes: PACID_01320 or PACID_34160
   KEGG R00705

5. 3-Oxopropanoate:NADP+ oxidoreductase (decarboxylating, CoA-acetylating) (MNXR5704_i), EC 1.2.1.-, 1.2.1.18
   CO(2) + acetyl-CoA(4-) + NADPH <-> CoA + 3-oxopropanoate + NADP(+)  (intracellular)
   Genes: PACID_01320 or PACID_34160
   KEGG R00706

6. D-chiro-inositol:NAD+ oxidoreductase (MNXR36685_i), EC 1.1.1.18, 1.1.1.n6
   H(+) + NADH(2-) + 2D-2,3,5/4,6-pentahydroxycyclohexanone <-> 1D-chiro-inositol + NAD(+)  (intracellular)
   Genes: PACID_09380 or PACID_34070 or PACID_34140
   KEGG R09951

7. 3D-(3,5/4)-Trihydroxycyclohexane-1,2-dione acylhydrolase (decyclizing) (MNXR60863_i), EC 3.7.1.-, 3.7.1.n2
   H(+) + 3D-3,5/4-trihydroxycyclohexane-1,2-dione + H2O <-> H(+) + 5-deoxy-D-glucuronate  (intracellular)
   Genes: PACID_09330
   KEGG R08603

8. 5-Deoxy-glucuranate isomerase (MNXR18179_i), EC 5.3.1.-, 5.3.1.n1
   5-dehydro-2-deoxy-D-gluconate <-> 5-deoxy-D-glucuronate  (intracellular)
   Genes: PACID_09320
   KEGG R08503

9. ATP:5-dehydro-2-deoxy-D-gluconate 6-phosphotransferase (MNXR8291_i), EC 2.7.1.92
   H(+) + 6-phosphonato-5-dehydro-2-deoxy-D-gluconate(3-) + ADP <-> 5-dehydro-2-deoxy-D-gluconate + ATP  (intracellular)
   Genes: PACID_09300
   KEGG R05661

Genes: PACID_08280, PACID_13210, PACID_01320, PACID_34160, PACID_09380, PACID_34070, PACID_34140, PACID_34040, PACID_34150, PACID_09330, PACID_09320, PACID_09300